Organism: Homo sapiens
Category: Metabolite Pathway / Metabolic

Reactions:
1. NADH + Dihydroxyacetone phosphate + Hydrogen Ion => NAD + Glycerol 3-phosphate; catalysed by Glycerol-3-phosphate dehydrogenase [NAD(+)], cytoplasmic (GPD1)
2. Meadoyl-CoA + Glycerol 3-phosphate => Coenzyme A + LPA(20:3(5Z,8Z,11Z)/0:0); catalysed by Glycerol-3-phosphate acyltransferase 1, mitochondrial (GPAM)
3. Dihomo-gamma-Linolenoyl-CoA + LPA(20:3(5Z,8Z,11Z)/0:0) => Coenzyme A + PA(20:3(5Z,8Z,11Z)/20:3(8Z,11Z,14Z)); catalysed by 1-acyl-sn-glycerol-3-phosphate acyltransferase alpha (AGPAT1)
4. Water + PA(20:3(5Z,8Z,11Z)/20:3(8Z,11Z,14Z)) => DG(20:3(5Z,8Z,11Z)/20:3(8Z,11Z,14Z)/0:0) + Phosphate; catalysed by Phosphatidate phosphatase LPIN1 (LPIN1)
5. DG(20:3(5Z,8Z,11Z)/20:3(8Z,11Z,14Z)/0:0) + alpha-Linolenoyl-CoA => TG(20:3(5Z,8Z,11Z)/20:3(8Z,11Z,14Z)/18:3(9Z,12Z,15Z)) + Coenzyme A; catalysed by Diacylglycerol O-acyltransferase 1 (DGAT1)

Linked pathways:
Glycolysis via Dihydroxyacetone phosphate

Proteins:
Glycerol-3-phosphate acyltransferase 1, mitochondrial (GPAM, Q9HCL2); Glycerol-3-phosphate dehydrogenase [NAD(+)], cytoplasmic (GPD1, P21695); 1-acyl-sn-glycerol-3-phosphate acyltransferase alpha (AGPAT1, Q99943); Diacylglycerol O-acyltransferase 1 (DGAT1, O75907); Phosphatidate phosphatase LPIN1 (LPIN1, Q14693)

Metabolites:
Coenzyme A; DG(20:3(5Z,8Z,11Z)/20:3(8Z,11Z,14Z)/0:0); Dihomo-gamma-Linolenoyl-CoA; Dihydroxyacetone phosphate; Glycerol 3-phosphate; Hydrogen Ion; LPA(20:3(5Z,8Z,11Z)/0:0); Meadoyl-CoA; NAD; NADH; PA(20:3(5Z,8Z,11Z)/20:3(8Z,11Z,14Z)); Phosphate; TG(20:3(5Z,8Z,11Z)/20:3(8Z,11Z,14Z)/18:3(9Z,12Z,15Z)); Water; alpha-Linolenoyl-CoA

Description:
A triglyceride (TG, triacylglycerol, TAG, or triacylglyceride) is an ester derived from glycerol and three fatty acids. Triglycerides are the main constituents of body fat in humans and other animals, as well as vegetable fat. They are also present in the blood to enable the bidirectional transference of adipose fat and blood glucose from the liver, and are a major component of human skin oils. (Wikipedia) De novo biosynthesis of triglycerides is also known as the phosphatidic acid pathway, and it is mainly associated with the liver and adipose tissue. All membrane-localized enzymes are coloured dark green in the image. First, dihydroxyacetone phosphate (or glycerone phosphate) from glycolysis is used by the cytosolic enzyme glycerol-3-phosphate dehydrogenase [NAD(+)] to synthesize sn-glycerol 3-phosphate. Second, the mitochondrial outer membrane enzyme glycerol-3-phosphate acyltransferase esterifies an acyl-group to the sn-1 position of sn-glycerol 3-phosphate to form 1-acyl-sn-glycerol 3-phosphate (lysophosphatidic acid or LPA). The next three steps are localized to the endoplasmic reticulum membrane. The enzyme 1-acyl-sn-glycerol-3-phosphate acyltransferase converts LPA into phosphatidic acid (1,2-diacyl-sn-glycerol 3-phosphate) by esterifying an acyl-group to the sn-2 position of the glycerol backbone. Next, magnesium-dependent phosphatidate phosphatase catalyzes the conversion of phosphatidic acid into diacylglycerol. Last, the enzyme diacylglycerol O-acyltransferase synthesizes triacylglycerol from diacylglycerol and a fatty acyl-CoA.

References:
PMID 18238778, PMID 21873652, PMID 16214399, PMID 8944226, PMID 24549054, PMID 7772607, PMID 14702039, PMID 17974005

Pathway: De Novo Triacylglycerol Biosynthesis TG(20:3(5Z,8Z,11Z)/20:3(8Z,11Z,14Z)/18:3(9Z,12Z,15Z)) (SMP0034905, PW035807)